One subsystem of EMBL GEMs Eisenbergiella tayi NML 110608, a genome-scale metabolic model of Eisenbergiella tayi NML 110608: 5 reactions and 5 genes.
The model file names no subsystems; reactions are grouped by the subsystem or pathway that their identifiers have in BiGG, VMH, KEGG or MetaCyc, so a group may be only a fragment of its pathway.

1. Carbamate kinase, EC 2.7.2.2
   ATP + CO2 + Ammonium <=> ADP + Carbamoyl phosphate + 2 H+  (cytosol)
   Genes: arcC [WP_009251216_1]

2. GLYCL 2, EC 2.1.2.10
   CO2 + 5,10-Methylenetetrahydrofolate + NADH + Ammonium => Glycine + NAD+ + 5,6,7,8-Tetrahydrofolate  (cytosol)
   Genes: WP_069151665.1

3. Nitrate reductase (Menaquinol-8) (periplasm), EC 1.7.99.4
   Menaquinol 8 [cytosol] + Nitrate [periplasm] => Menaquinone 8 [cytosol] + H2O [periplasm] + Nitrite [periplasm]

4. Nitrite Reductase (Ubiquinole-8, periplasm)
   3 Ubiquinol-8 [cytosol] + 2 H+ [periplasm] + Nitrite [periplasm] => 3 Ubiquinone-8 [cytosol] + 2 H2O [periplasm] + Ammonium [periplasm]

5. Nitric oxide reductase (rubredoxin)
   2 H+ + 2 Nitric oxide + 2 Rubredoxin reduced => H2O + Nitrous oxide + 2 Rubredoxin oxidized  (cytosol)
   Genes: (rd [WP_009253842_1] and WP_069152380.1) or (BLA28_RS18830 [WP_069151059_1] and WP_069152380.1)

Genes: arcC, WP_069151665.1, rd, WP_069152380.1, BLA28_RS18830

Subsystem: Nitrogen metabolism